A KEGG organism pathway
Organism: Pseudonocardia sp. HH130629-09 (Prokaryotes > Bacteria > Actinomycetota > Pseudonocardia)
Derived from the reference map by orthology, which does not show that the pathway is active here.

[Reactions]
- (5S,6S)-6-Amino-5-hydroxycyclohexa-1,3-diene-1-carboxylate <=> (1R,6S)-6-Amino-5-oxocyclohex-2-ene-1-carboxylate (R09707, EC 5.3.3.17). Catalysed by trans-2,3-dihydro-3-hydroxyanthranilate isomerase: XF36_20175.
- Chorismate => Anthranilate. Chorismate + L-Glutamine <=> Anthranilate + Pyruvate + L-Glutamate (R00986, EC 4.1.3.27). Catalysed by anthranilate synthase component I: XF36_15430.

Name of this pathway: Phenazine biosynthesis - Pseudonocardia sp. HH130629-09
KEGG pathway pseh00405
Class: Metabolism > Biosynthesis of other secondary metabolites
